One subsystem of AGORA2 Salmonella enterica subsp enterica serovar Enteritidis str 543463 40 18, a genome-scale metabolic model of Salmonella enterica subsp enterica serovar Enteritidis str 543463 40 18, version 2.01: 6 reactions and 12 genes.

1. Oxaloacetate Decarboxylase, EC 1.1.1.38, 1.1.1.40, 4.1.1.-, 4.1.1.3
   proton + Oxaloacetate -> Carbon dioxide + Pyruvate  (cytosol)
   Genes: (SEEE4018_RS42205 or SEEE4018_RS33665) or (SEEE4018_RS33670 or SEEE4018_RS42200 or SEEE4018_RS41855) or (SEEE4018_RS38215 or SEEE4018_RS41860)

2. Propanoate:CoA ligase (AMP-forming) irreversible
   ATP + proton + Propionate -> Propinol adenylate + Diphosphate  (cytosol)
   Genes: SEEE4018_RS30270

3. Propinol Adenylate:Coa Ligase (AMP-Forming) Ec:6.2.1.17 Ec:6.2.1.1
   Propinol adenylate + Coenzyme A <-> AMP + proton + Propanoyl-CoA  (cytosol)
   Genes: SEEE4018_RS30270

4. ATP:(R)-Glycerate 3-Phosphotransferase Ec:2.7.1.31
   ATP + D-glycerate -> 3-Phospho-D-glycerate + ADP + proton  (cytosol)
   Genes: SEEE4018_RS45620 or SEEE4018_RS35620 or SEEE4018_RS29390

5. Isocitrate:NADP+ Oxidoreductase (Decarboxylating) Ec:1.1.1.42
   Isocitrate + Nicotinamide adenine dinucleotide phosphate <-> oxalatosuccinate(3-) + proton + Nicotinamide adenine dinucleotide phosphate - reduced  (cytosol)
   Genes: SEEE4018_RS34320

6. Oxalosuccinate:NADP+ Oxidoreductase (Decarboxylating) Ec:1.1.1.42
   oxalatosuccinate(3-) + proton -> 2-Oxoglutarate + Carbon dioxide  (cytosol)
   Genes: SEEE4018_RS34320

Genes: SEEE4018_RS42205, SEEE4018_RS33665, SEEE4018_RS33670, SEEE4018_RS42200, SEEE4018_RS41855, SEEE4018_RS38215, SEEE4018_RS41860, SEEE4018_RS34320, SEEE4018_RS30270, SEEE4018_RS45620, SEEE4018_RS35620, SEEE4018_RS29390

Subsystem: Unassigned